De Novo Triacylglycerol Biosynthesis TG(14:0/22:2(13Z,16Z)/20:3(5Z,8Z,11Z)) (SMP0151265)

Organism: Bos taurus
Category: Metabolite Pathway / Metabolic
Propagated by homology from SMP0016692

Reactions among these elements
1. Dihydroxyacetone phosphate + NADH => Glycerol 3-phosphate + NAD; enzyme: Glycerol-3-phosphate dehydrogenase [NAD(+)], cytoplasmic (GPD1)
2. Tetradecanoyl-CoA  + Glycerol 3-phosphate => Coenzyme A + LysoPA(14:0/0:0); enzyme: Glycerol-3-phosphate acyltransferase (GNPAT), glycerol-3-phosphate acyltransferase
3. LysoPA(14:0/0:0) + Docosadienoyl-CoA => Coenzyme A + PA(14:0/22:2(13Z,16Z)); enzyme: 1-Acyl-sn-glycerol-3-phosphate acyltransferase (AGPAT1)
4. PA(14:0/22:2(13Z,16Z)) + Water => DG(14:0/22:2(13Z,16Z)/0:0) + Phosphate; enzyme: Phosphatidate phosphatase
5. DG(14:0/22:2(13Z,16Z)/0:0) + Meadoyl-CoA => TG(14:0/22:2(13Z,16Z)/20:3(5Z,8Z,11Z)) + Coenzyme A; enzyme: Diacylglycerol O-acyltransferase

Proteins
Glycerol-3-phosphate dehydrogenase [NAD(+)], cytoplasmic (GPD1, Q5EA88)

Metabolites
Coenzyme A; DG(14:0/22:2(13Z,16Z)/0:0); Dihydroxyacetone phosphate; Docosadienoyl-CoA; Glycerol 3-phosphate; Hydrogen Ion; LysoPA(14:0/0:0); Meadoyl-CoA; NAD; NADH; PA(14:0/22:2(13Z,16Z)); Phosphate; Tetradecanoyl-CoA ; TG(14:0/22:2(13Z,16Z)/20:3(5Z,8Z,11Z)); Water

Summary
A triglyceride (TG, triacylglycerol, TAG, or triacylglyceride) is an ester derived from glycerol and three fatty acids. Triglycerides are the main constituents of body fat in humans and other animals, as well as vegetable fat. They are also present in the blood to enable the bidirectional transference of adipose fat and blood glucose from the liver, and are a major component of human skin oils. (Wikipedia) De novo biosynthesis of triglycerides is also known as the phosphatidic acid pathway, and it is mainly associated with the liver and adipose tissue. All membrane-localized enzymes are coloured dark green in the image. First, dihydroxyacetone phosphate (or glycerone phosphate) from glycolysis is used by the cytosolic enzyme glycerol-3-phosphate dehydrogenase [NAD(+)] to synthesize sn-glycerol 3-phosphate. Second, the mitochondrial outer membrane enzyme glycerol-3-phosphate acyltransferase esterifies an acyl-group to the sn-1 position of sn-glycerol 3-phosphate to form 1-acyl-sn-glycerol 3-phosphate (lysophosphatidic acid or LPA). The next three steps are localized to the endoplasmic reticulum membrane. The enzyme 1-acyl-sn-glycerol-3-phosphate acyltransferase converts LPA into phosphatidic acid (1,2-diacyl-sn-glycerol 3-phosphate) by esterifying an acyl-group to the sn-2 position of the glycerol backbone. Next, magnesium-dependent phosphatidate phosphatase catalyzes the conversion of phosphatidic acid into diacylglycerol. Last, the enzyme diacylglycerol O-acyltransferase synthesizes triacylglycerol from diacylglycerol and a fatty acyl-CoA.

References
PMID 16305752, PMID 16276094, PMID 11860120, PMID 19393038, PMID 11827942, PMID 12077321